Biosynthesis of secondary metabolites - Mycolicibacterium tokaiense (part 1 of 3)
KEGG pathway mty01110
Organism: Mycolicibacterium tokaiense (Prokaryotes > Bacteria > Actinomycetota > Mycolicibacterium)
Genes are placed on KEGG's reference pathway by orthology. The organism may not use every step.
Class: Pathway map

Valine/isoleucine biosynthesis, pyruvate => valine / 2-oxobutanoate => isoleucine (module M00019, complete in this genome):
1) Pyruvate <=> (S)-2-Acetolactate. (S)-2-Acetolactate + CO2 <=> 2 Pyruvate (R00226, EC 2.2.1.6). Catalysed by acetolactate synthase I/II/III large subunit: MTOK_00790, MTOK_14590, ilvX (MTOK_23160), ilvB (MTOK_39400), MTOK_41020, MTOK_52610, MTOK_55620; acetolactate synthase I/III small subunit: ilvH (MTOK_39410).
2) (S)-2-Acetolactate <=> 3-Hydroxy-3-methyl-2-oxobutanoic acid (R05071, EC 1.1.1.86). Catalysed by ketol-acid reductoisomerase: ilvC (MTOK_39420).
3) 3-Hydroxy-3-methyl-2-oxobutanoic acid <=> (R)-2,3-Dihydroxy-3-methylbutanoate. (R)-2,3-Dihydroxy-3-methylbutanoate + NADP+ <=> 3-Hydroxy-3-methyl-2-oxobutanoic acid + NADPH + H+ (R04440, EC 1.1.1.86). Catalysed by ketol-acid reductoisomerase: ilvC.
* Alternative to steps 2-3: (S)-2-Acetolactate => (R)-2,3-Dihydroxy-3-methylbutanoate. (R)-2,3-Dihydroxy-3-methylbutanoate + NADP+ <=> (S)-2-Acetolactate + NADPH + H+ (R04439, EC 1.1.1.86). Catalysed by ketol-acid reductoisomerase: ilvC.
4) (R)-2,3-Dihydroxy-3-methylbutanoate <=> 3-Methyl-2-oxobutanoic acid. (R)-2,3-Dihydroxy-3-methylbutanoate <=> 3-Methyl-2-oxobutanoic acid + H2O (R04441, EC 4.2.1.9). Catalysed by dihydroxy-acid dehydratase: MTOK_04990, ilvD_1 (MTOK_10880), ilvD_2 (MTOK_54280).
5) 3-Methyl-2-oxobutanoic acid <=> L-Valine. L-Valine + 2-Oxoglutarate <=> 3-Methyl-2-oxobutanoic acid + L-Glutamate (R01214, EC 2.6.1.42). Catalysed by branched-chain amino acid aminotransferase: MTOK_00230, ilvE (MTOK_55260).
6) New starting compound: 2-Oxobutanoate <=> (S)-2-Aceto-2-hydroxybutanoate. Pyruvate + 2-Oxobutanoate <=> (S)-2-Aceto-2-hydroxybutanoate + CO2 (R08648, EC 2.2.1.6). Catalysed by acetolactate synthase I/II/III large subunit: MTOK_00790, MTOK_14590, ilvX, ilvB, MTOK_41020, MTOK_52610, MTOK_55620; acetolactate synthase I/III small subunit: ilvH.
7) (S)-2-Aceto-2-hydroxybutanoate <=> (R)-3-Hydroxy-3-methyl-2-oxopentanoate (R05069, EC 1.1.1.86). Catalysed by ketol-acid reductoisomerase: ilvC.
8) (R)-3-Hydroxy-3-methyl-2-oxopentanoate <=> (R)-2,3-Dihydroxy-3-methylpentanoate. (R)-2,3-Dihydroxy-3-methylpentanoate + NADP+ <=> (R)-3-Hydroxy-3-methyl-2-oxopentanoate + NADPH + H+ (R05068, EC 1.1.1.86). Catalysed by ketol-acid reductoisomerase: ilvC.
9) (R)-2,3-Dihydroxy-3-methylpentanoate <=> (S)-3-Methyl-2-oxopentanoic acid. (R)-2,3-Dihydroxy-3-methylpentanoate <=> (S)-3-Methyl-2-oxopentanoic acid + H2O (R05070, EC 4.2.1.9). Catalysed by dihydroxy-acid dehydratase: MTOK_04990, ilvD_1, ilvD_2.
10) (S)-3-Methyl-2-oxopentanoic acid <=> L-Isoleucine. L-Isoleucine + 2-Oxoglutarate <=> (S)-3-Methyl-2-oxopentanoic acid + L-Glutamate (R02199, EC 2.6.1.42). Catalysed by branched-chain amino acid aminotransferase: MTOK_00230, ilvE.

Histidine biosynthesis, PRPP => histidine (module M00026, complete in this genome):
1) 5-Phospho-alpha-D-ribose 1-diphosphate <=> 1-(5-Phospho-D-ribosyl)-ATP. 1-(5-Phospho-D-ribosyl)-ATP + Diphosphate <=> ATP + 5-Phospho-alpha-D-ribose 1-diphosphate (R01071, EC 2.4.2.17). Catalysed by ATP phosphoribosyltransferase: hisG (MTOK_53900).
2) 1-(5-Phospho-D-ribosyl)-ATP <=> Phosphoribosyl-AMP. 1-(5-Phospho-D-ribosyl)-ATP + H2O <=> Phosphoribosyl-AMP + Diphosphate (R04035, EC 3.6.1.31). Catalysed by phosphoribosyl-ATP pyrophosphohydrolase: hisE (MTOK_53910).
3) Phosphoribosyl-AMP <=> 5-(5-Phospho-D-ribosylaminoformimino)-1-(5-phosphoribosyl)-imidazole-4-carboxamide. Phosphoribosyl-AMP + H2O <=> 5-(5-Phospho-D-ribosylaminoformimino)-1-(5-phosphoribosyl)-imidazole-4-carboxamide (R04037, EC 3.5.4.19). Catalysed by phosphoribosyl-AMP cyclohydrolase: hisI (MTOK_45390).
4) 5-(5-Phospho-D-ribosylaminoformimino)-1-(5-phosphoribosyl)-imidazole-4-carboxamide <=> N-(5'-Phospho-D-1'-ribulosylformimino)-5-amino-1-(5''-phospho-D-ribosyl)-4-imidazolecarboxamide (R04640, EC 5.3.1.16). Catalysed by phosphoribosyl isomerase A: priA_2 (MTOK_45360).
5) N-(5'-Phospho-D-1'-ribulosylformimino)-5-amino-1-(5''-phospho-D-ribosyl)-4-imidazolecarboxamide <=> D-erythro-1-(Imidazol-4-yl)glycerol 3-phosphate. N-(5'-Phospho-D-1'-ribulosylformimino)-5-amino-1-(5''-phospho-D-ribosyl)-4-imidazolecarboxamide + L-Glutamine <=> D-erythro-1-(Imidazol-4-yl)glycerol 3-phosphate + 1-(5'-Phosphoribosyl)-5-amino-4-imidazolecarboxamide + L-Glutamate (R04558, EC 4.3.2.10). Catalysed by imidazole glycerol-phosphate synthase subunit HisF: hisF (MTOK_45380); imidazole glycerol-phosphate synthase subunit HisH: hisH (MTOK_45350).
6) D-erythro-1-(Imidazol-4-yl)glycerol 3-phosphate <=> 3-(Imidazol-4-yl)-2-oxopropyl phosphate. D-erythro-1-(Imidazol-4-yl)glycerol 3-phosphate <=> 3-(Imidazol-4-yl)-2-oxopropyl phosphate + H2O (R03457, EC 4.2.1.19). Catalysed by imidazoleglycerol-phosphate dehydratase: hisB (MTOK_45340).
7) 3-(Imidazol-4-yl)-2-oxopropyl phosphate <=> L-Histidinol phosphate. L-Histidinol phosphate + 2-Oxoglutarate <=> 3-(Imidazol-4-yl)-2-oxopropyl phosphate + L-Glutamate (R03243, EC 2.6.1.9). Catalysed by histidinol-phosphate aminotransferase: pat (MTOK_18650), MTOK_41050, hisC (MTOK_45330).
8) L-Histidinol phosphate <=> L-Histidinol. L-Histidinol phosphate + H2O <=> L-Histidinol + Orthophosphate (R03013, EC 3.1.3.15). Catalysed by histidinol-phosphatase (PHP family): MTOK_13710; histidinol-phosphatase: MTOK_37510, MTOK_54150.
9) L-Histidinol <=> L-Histidinal. L-Histidinol + NAD+ <=> L-Histidinal + NADH + H+ (R03012, EC 1.1.1.23). Catalysed by histidinol dehydrogenase: hisD_2 (MTOK_45320).
10) L-Histidinal <=> L-Histidine. L-Histidinal + H2O + NAD+ <=> L-Histidine + NADH + H+ (R01163, EC 1.1.1.23). Catalysed by histidinol dehydrogenase: hisD_2.

C5 isoprenoid biosynthesis, non-mevalonate pathway (module M00096, complete in this genome):
1) D-Glyceraldehyde 3-phosphate + Pyruvate <=> 1-Deoxy-D-xylulose 5-phosphate. Pyruvate + D-Glyceraldehyde 3-phosphate <=> 1-Deoxy-D-xylulose 5-phosphate + CO2 (R05636, EC 2.2.1.7). Catalysed by 1-deoxy-D-xylulose-5-phosphate synthase: dxs (MTOK_42090).
2) 1-Deoxy-D-xylulose 5-phosphate <=> 2-C-Methyl-D-erythritol 4-phosphate. 2-C-Methyl-D-erythritol 4-phosphate + NADP+ <=> 1-Deoxy-D-xylulose 5-phosphate + NADPH + H+ (R05688, EC 1.1.1.267). Catalysed by 1-deoxy-D-xylulose-5-phosphate reductoisomerase: dxr (MTOK_40460).
3) 2-C-Methyl-D-erythritol 4-phosphate <=> 4-(Cytidine 5'-diphospho)-2-C-methyl-D-erythritol. 2-C-Methyl-D-erythritol 4-phosphate + CTP <=> 4-(Cytidine 5'-diphospho)-2-C-methyl-D-erythritol + Diphosphate (R05633, EC 2.7.7.60). Catalysed by 2-C-methyl-D-erythritol 4-phosphate cytidylyltransferase: ispD (MTOK_21720).
4) 4-(Cytidine 5'-diphospho)-2-C-methyl-D-erythritol <=> 2-Phospho-4-(cytidine 5'-diphospho)-2-C-methyl-D-erythritol. 4-(Cytidine 5'-diphospho)-2-C-methyl-D-erythritol + ATP <=> 2-Phospho-4-(cytidine 5'-diphospho)-2-C-methyl-D-erythritol + ADP (R05634, EC 2.7.1.148). Catalysed by 4-diphosphocytidyl-2-C-methyl-D-erythritol kinase: ispE (MTOK_28520).
5) 2-Phospho-4-(cytidine 5'-diphospho)-2-C-methyl-D-erythritol <=> 2-C-Methyl-D-erythritol 2,4-cyclodiphosphate. 2-Phospho-4-(cytidine 5'-diphospho)-2-C-methyl-D-erythritol <=> 2-C-Methyl-D-erythritol 2,4-cyclodiphosphate + CMP (R05637, EC 4.6.1.12). Catalysed by 2-C-methyl-D-erythritol 2,4-cyclodiphosphate synthase: ispF (MTOK_21730).
6) 2-C-Methyl-D-erythritol 2,4-cyclodiphosphate <=> 1-Hydroxy-2-methyl-2-butenyl 4-diphosphate. 2-C-Methyl-D-erythritol 2,4-cyclodiphosphate + 2 Reduced ferredoxin <=> 1-Hydroxy-2-methyl-2-butenyl 4-diphosphate + H2O + 2 Oxidized ferredoxin (R08689, EC 1.17.7.1). Catalysed by (E)-4-hydroxy-3-methylbut-2-enyl-diphosphate synthase: ispG (MTOK_40480). Alternatively: 1-Hydroxy-2-methyl-2-butenyl 4-diphosphate + H2O + Oxidized flavodoxin <=> 2-C-Methyl-D-erythritol 2,4-cyclodiphosphate + Reduced flavodoxin (R10859, EC 1.17.7.3). Catalysed by (E)-4-hydroxy-3-methylbut-2-enyl-diphosphate synthase: ispG.
7) 1-Hydroxy-2-methyl-2-butenyl 4-diphosphate <=> Isopentenyl diphosphate. 1-Hydroxy-2-methyl-2-butenyl 4-diphosphate + 2 Reduced ferredoxin + 2 H+ <=> Isopentenyl diphosphate + 2 Oxidized ferredoxin + H2O (R05884, EC 1.17.7.4). Catalysed by 4-hydroxy-3-methylbut-2-en-1-yl diphosphate reductase: ispH (MTOK_04930).
8) Isopentenyl diphosphate <=> Dimethylallyl diphosphate (R01123, EC 5.3.3.2). Catalysed by isopentenyl-diphosphate Delta-isomerase: fni (MTOK_39890), idi (MTOK_54340).

Siroheme biosynthesis, glutamyl-tRNA => siroheme (module M00846, complete in this genome):
1) L-Glutamyl-tRNA(Glu) <=> (S)-4-Amino-5-oxopentanoate. L-Glutamyl-tRNA(Glu) + NADPH + H+ <=> (S)-4-Amino-5-oxopentanoate + tRNA(Glu) + NADP+ (R04109, EC 1.2.1.70). Catalysed by glutamyl-tRNA reductase: hemA (MTOK_29670).
2) (S)-4-Amino-5-oxopentanoate <=> 5-Aminolevulinate. 5-Aminolevulinate <=> (S)-4-Amino-5-oxopentanoate (R02272, EC 5.4.3.8). Catalysed by glutamate-1-semialdehyde 2,1-aminomutase: MTOK_00320, MTOK_16580, MTOK_29060, hemL (MTOK_29810).
3) 5-Aminolevulinate <=> Porphobilinogen. 2 5-Aminolevulinate <=> Porphobilinogen + 2 H2O (R00036, EC 4.2.1.24). Catalysed by porphobilinogen synthase: hemB (MTOK_29700).
4) Porphobilinogen <=> Hydroxymethylbilane. 4 Porphobilinogen + H2O <=> Hydroxymethylbilane + 4 Ammonia (R00084, EC 2.5.1.61). Catalysed by hydroxymethylbilane synthase: hemC (MTOK_29680).
5) Hydroxymethylbilane <=> Uroporphyrinogen III. Hydroxymethylbilane <=> Uroporphyrinogen III + H2O (R03165, EC 4.2.1.75). Catalysed by uroporphyrinogen-III synthase: MTOK_10130; uroporphyrinogen III methyltransferase / synthase: hemD (MTOK_29690).
6) Uroporphyrinogen III <=> Precorrin 2. 2 S-Adenosyl-L-methionine + Uroporphyrinogen III <=> 2 S-Adenosyl-L-homocysteine + Precorrin 2 (R03194, EC 2.1.1.107). Catalysed by uroporphyrin-III C-methyltransferase / precorrin-2 dehydrogenase / sirohydrochlorin ferrochelatase: cysG (MTOK_40800); uroporphyrinogen III methyltransferase / synthase: hemD.
7) Precorrin 2 <=> Sirohydrochlorin. Precorrin 2 + NAD+ <=> Sirohydrochlorin + NADH + H+ (R03947, EC 1.3.1.76). Catalysed by uroporphyrin-III C-methyltransferase / precorrin-2 dehydrogenase / sirohydrochlorin ferrochelatase: cysG.
8) Sirohydrochlorin <=> Siroheme. Siroheme + 2 H+ <=> Fe2+ + Sirohydrochlorin (R02864, EC 4.99.1.4). Catalysed by uroporphyrin-III C-methyltransferase / precorrin-2 dehydrogenase / sirohydrochlorin ferrochelatase: cysG.

Shikimate pathway, phosphoenolpyruvate + erythrose-4P => chorismate (module M00022, complete in this genome):
1) Phosphoenolpyruvate + D-Erythrose 4-phosphate <=> 2-Dehydro-3-deoxy-D-arabino-heptonate 7-phosphate. Phosphoenolpyruvate + D-Erythrose 4-phosphate + H2O <=> 2-Dehydro-3-deoxy-D-arabino-heptonate 7-phosphate + Orthophosphate (R01826, EC 2.5.1.54). Catalysed by 3-deoxy-7-phosphoheptulonate synthase: MTOK_33410, aroG (MTOK_54910).
2) 2-Dehydro-3-deoxy-D-arabino-heptonate 7-phosphate <=> 3-Dehydroquinate. 2-Dehydro-3-deoxy-D-arabino-heptonate 7-phosphate <=> 3-Dehydroquinate + Orthophosphate (R03083, EC 4.2.3.4). Catalysed by 3-dehydroquinate synthase: aroB_1 (MTOK_43570).
3) 3-Dehydroquinate <=> 3-Dehydroshikimate. 3-Dehydroquinate <=> 3-Dehydroshikimate + H2O (R03084, EC 4.2.1.10). Catalysed by 3-dehydroquinate dehydratase II: aroQ (MTOK_35760).
4) 3-Dehydroshikimate <=> Shikimate. Shikimate + NADP+ <=> 3-Dehydroshikimate + NADPH + H+ (R02413, EC 1.1.1.25). Catalysed by shikimate dehydrogenase: MTOK_28330.
5) Shikimate <=> Shikimate 3-phosphate. ATP + Shikimate <=> ADP + Shikimate 3-phosphate (R02412, EC 2.7.1.71). Catalysed by shikimate kinase: MTOK_43560.
6) Shikimate 3-phosphate <=> 5-O-(1-Carboxyvinyl)-3-phosphoshikimate. Phosphoenolpyruvate + Shikimate 3-phosphate <=> Orthophosphate + 5-O-(1-Carboxyvinyl)-3-phosphoshikimate (R03460, EC 2.5.1.19). Catalysed by 3-phosphoshikimate 1-carboxyvinyltransferase: aroA (MTOK_35560).
7) 5-O-(1-Carboxyvinyl)-3-phosphoshikimate <=> Chorismate. 5-O-(1-Carboxyvinyl)-3-phosphoshikimate <=> Chorismate + Orthophosphate (R01714, EC 4.2.3.5). Catalysed by chorismate synthase: aroC (MTOK_43550).

Glyoxylate cycle (module M00012, complete in this genome):
1) Acetyl-CoA + Oxaloacetate <=> Citrate. Citrate + CoA <=> Acetyl-CoA + H2O + Oxaloacetate (R00351, EC 2.3.3.1). Catalysed by citrate synthase: citA (MTOK_26160), gltA (MTOK_26200).
2) Citrate <=> cis-Aconitate. Citrate <=> cis-Aconitate + H2O (R01325, EC 4.2.1.3). Catalysed by aconitate hydratase A / 2-methylisocitrate dehydratase: acnA (MTOK_44620).
3) cis-Aconitate <=> Isocitrate. Isocitrate <=> cis-Aconitate + H2O (R01900, EC 4.2.1.3). Catalysed by aconitate hydratase A / 2-methylisocitrate dehydratase: acnA.
4) Isocitrate <=> Glyoxylate. Isocitrate <=> Succinate + Glyoxylate (R00479, EC 4.1.3.1). Catalysed by isocitrate/methylisocitrate lyase: aceA_1 (MTOK_29280), aceA_2 (MTOK_47030).
5) Acetyl-CoA + Glyoxylate <=> (S)-Malate. (S)-Malate + CoA <=> Acetyl-CoA + H2O + Glyoxylate (R00472, EC 2.3.3.9). Catalysed by malate synthase: glcB (MTOK_48930).
6) (S)-Malate <=> Oxaloacetate. (S)-Malate + NAD+ <=> Oxaloacetate + NADH + H+ (R00342, EC 1.1.1.37). Catalysed by malate dehydrogenase: mdh (MTOK_34900).

Threonine biosynthesis, aspartate => homoserine => threonine (module M00018, complete in this genome):
1) L-Aspartate <=> 4-Phospho-L-aspartate. ATP + L-Aspartate <=> ADP + 4-Phospho-L-aspartate (R00480, EC 2.7.2.4). Catalysed by aspartate kinase: ask (MTOK_19720).
2) 4-Phospho-L-aspartate <=> L-Aspartate 4-semialdehyde. L-Aspartate 4-semialdehyde + Orthophosphate + NADP+ <=> 4-Phospho-L-aspartate + NADPH + H+ (R02291, EC 1.2.1.11). Catalysed by aspartate-semialdehyde dehydrogenase: asd (MTOK_19730).
3) L-Aspartate 4-semialdehyde <=> L-Homoserine. L-Homoserine + NAD+ <=> L-Aspartate 4-semialdehyde + NADH + H+ (R01773, EC 1.1.1.3). Catalysed by homoserine dehydrogenase: hom (MTOK_01430). Alternatively: L-Homoserine + NADP+ <=> L-Aspartate 4-semialdehyde + NADPH + H+ (R01775, EC 1.1.1.3). Catalysed by homoserine dehydrogenase: hom.
4) L-Homoserine <=> O-Phospho-L-homoserine. ATP + L-Homoserine <=> ADP + O-Phospho-L-homoserine (R01771, EC 2.7.1.39). Catalysed by homoserine kinase: thrB (MTOK_01410).
5) O-Phospho-L-homoserine <=> L-Threonine. O-Phospho-L-homoserine + H2O <=> L-Threonine + Orthophosphate (R01466, EC 4.2.3.1). Catalysed by threonine synthase: thrC (MTOK_01420).

Lycopene biosynthesis, geranylgeranyl-PP => lycopene (module M00097, complete in this genome):
1) Geranylgeranyl diphosphate <=> Prephytoene diphosphate. 2 Geranylgeranyl diphosphate <=> Diphosphate + Prephytoene diphosphate (R02065, EC 2.5.1.32). Catalysed by 15-cis-phytoene synthase: MTOK_37860, MTOK_54350.
2) Prephytoene diphosphate <=> 15-cis-Phytoene. Prephytoene diphosphate <=> Diphosphate + 15-cis-Phytoene (R04218, EC 2.5.1.32). Catalysed by 15-cis-phytoene synthase: MTOK_37860, MTOK_54350.
3) 15-cis-Phytoene <=> 15,9'-dicis-Phytofluene. Reaction R09653. No gene is listed for this step.
4) 15,9'-dicis-Phytofluene <=> 9,15,9'-tricis-zeta-Carotene. Reaction R09654. No gene is listed for this step.
5) 9,15,9'-tricis-zeta-Carotene <=> 9,9'-dicis-zeta-Carotene. Reaction R09655. No gene is listed for this step.
6) 9,9'-dicis-zeta-Carotene <=> 7,9,9'-tricis-Neurosporene. Reaction R09656. No gene is listed for this step.
7) 7,9,9'-tricis-Neurosporene <=> 7,9,7',9'-tetracis-Lycopene. Reaction R09658. No gene is listed for this step.
8) 7,9,7',9'-tetracis-Lycopene <=> Lycopene. Reaction R07512. No gene is listed for this step.
9) From the product of step 2: 15-cis-Phytoene <=> all-trans-Phytofluene. 15-cis-Phytoene + Acceptor <=> all-trans-Phytofluene + Reduced acceptor (R09692, EC 1.3.99.28, 1.3.99.29, 1.3.99.31). Catalysed by phytoene desaturase: MTOK_54360.
10) all-trans-Phytofluene <=> all-trans-zeta-Carotene. all-trans-Phytofluene + Acceptor <=> all-trans-zeta-Carotene + Reduced acceptor (R04787, EC 1.3.99.28, 1.3.99.29, 1.3.99.31). Catalysed by phytoene desaturase: MTOK_54360.
11) all-trans-zeta-Carotene <=> all-trans-Neurosporene. all-trans-zeta-Carotene + Reduced acceptor + Oxygen <=> all-trans-Neurosporene + 2 H2O + Acceptor (R04798, EC 1.3.99.26, 1.3.99.28, 1.3.99.31). Catalysed by phytoene desaturase: MTOK_54360.
12) all-trans-Neurosporene <=> Lycopene. all-trans-Neurosporene + Reduced acceptor + Oxygen <=> Lycopene + Acceptor + 2 H2O (R04800, EC 1.3.99.26, 1.3.99.31). Catalysed by phytoene desaturase: MTOK_54360.

Ornithine-ammonia cycle (module M00978, complete in this genome):
1) Ammonia <=> L-Glutamine. ATP + L-Glutamate + Ammonia <=> ADP + Orthophosphate + L-Glutamine (R00253, EC 6.3.1.2). Catalysed by glutamine synthetase: MTOK_40590, glnA_1 (MTOK_48180), glnA_2 (MTOK_55390), glnA_3 (MTOK_55710), glnT (MTOK_60000), glnN (MTOK_60300).
2) L-Glutamine <=> Carbamoyl phosphate. 2 ATP + L-Glutamine + HCO3- + H2O <=> 2 ADP + Orthophosphate + L-Glutamate + Carbamoyl phosphate (R00575, EC 6.3.5.5). Catalysed by carbamoyl-phosphate synthase large subunit: carB (MTOK_43720); carbamoyl-phosphate synthase small subunit: carA (MTOK_43710).
3) Carbamoyl phosphate <=> L-Citrulline. Carbamoyl phosphate + L-Ornithine <=> Orthophosphate + L-Citrulline (R01398, EC 2.1.3.3). Catalysed by ornithine carbamoyltransferase: arcB (MTOK_50340), argF (MTOK_51230).
4) L-Citrulline <=> N-(L-Arginino)succinate. ATP + L-Citrulline + L-Aspartate <=> AMP + Diphosphate + N-(L-Arginino)succinate (R01954, EC 6.3.4.5). Catalysed by argininosuccinate synthase: argG (MTOK_51210).
5) N-(L-Arginino)succinate <=> L-Arginine. N-(L-Arginino)succinate <=> Fumarate + L-Arginine (R01086, EC 4.3.2.1). Catalysed by argininosuccinate lyase: argH (MTOK_51200).
6) L-Arginine <=> CO2 + Ammonia. L-Arginine + 2 H2O <=> L-Ornithine + CO2 + 2 Ammonia (R13308, EC 3.5.3.27). Catalysed by arginine dihydrolase: MTOK_31870.

Leucine biosynthesis, 2-oxoisovalerate => 2-oxoisocaproate (module M00432, complete in this genome):
1) 3-Methyl-2-oxobutanoic acid + Acetyl-CoA <=> alpha-Isopropylmalate. alpha-Isopropylmalate + CoA <=> Acetyl-CoA + 3-Methyl-2-oxobutanoic acid + H2O (R01213, EC 2.3.3.13). Catalysed by 2-isopropylmalate synthase: leuA (MTOK_19680).
2) alpha-Isopropylmalate <=> (2R,3S)-3-Isopropylmalate. alpha-Isopropylmalate <=> 2-Isopropylmaleate + H2O (R03968, EC 4.2.1.33). Catalysed by 3-isopropylmalate/(R)-2-methylmalate dehydratase large subunit: MTOK_25240, leuC (MTOK_39550); 3-isopropylmalate/(R)-2-methylmalate dehydratase small subunit: MTOK_25230, leuD (MTOK_39560). Then: (2R,3S)-3-Isopropylmalate <=> 2-Isopropylmaleate + H2O (R04001, EC 4.2.1.33). Catalysed by 3-isopropylmalate/(R)-2-methylmalate dehydratase large subunit: MTOK_25240, leuC; 3-isopropylmalate/(R)-2-methylmalate dehydratase small subunit: MTOK_25230, leuD.
3) (2R,3S)-3-Isopropylmalate => 4-Methyl-2-oxopentanoate. (2R,3S)-3-Isopropylmalate + NAD+ <=> (2S)-2-Isopropyl-3-oxosuccinate + NADH + H+ (R04426, EC 1.1.1.85). Catalysed by 3-isopropylmalate dehydrogenase: leuB (MTOK_39480). Then: 4-Methyl-2-oxopentanoate + CO2 <=> (2S)-2-Isopropyl-3-oxosuccinate (R01652). Non-enzymatic.

dTDP-L-Rha biosynthesis, Glc-1P => dTDP-L-Rha (module M00793, complete in this genome):
1) D-Glucose 1-phosphate <=> dTDP-glucose. dTTP + D-Glucose 1-phosphate <=> Diphosphate + dTDP-glucose (R02328, EC 2.7.7.24). Catalysed by glucose-1-phosphate thymidylyltransferase: MTOK_08860, MTOK_50060.
2) dTDP-glucose <=> dTDP-4-oxo-6-deoxy-D-glucose. dTDP-glucose <=> dTDP-4-oxo-6-deoxy-D-glucose + H2O (R06513, EC 4.2.1.46). Catalysed by dTDP-glucose 4,6-dehydratase: rmlB (MTOK_32670), MTOK_50070.
3) dTDP-4-oxo-6-deoxy-D-glucose <=> dTDP-4-dehydro-beta-L-rhamnose (R06514, EC 5.1.3.13). Catalysed by dTDP-4-dehydrorhamnose 3,5-epimerase: rfbC (MTOK_30620), rmlC (MTOK_32660); dTDP-4-dehydrorhamnose 3,5-epimerase/reductase: MTOK_50080.
4) dTDP-4-dehydro-beta-L-rhamnose <=> dTDP-L-rhamnose. dTDP-L-rhamnose + NADP+ <=> dTDP-4-dehydro-beta-L-rhamnose + NADPH + H+ (R02777, EC 1.1.1.133). Catalysed by dTDP-4-dehydrorhamnose reductase: rmlD (MTOK_35090); dTDP-4-dehydrorhamnose 3,5-epimerase/reductase: MTOK_50080.

C10-C20 isoprenoid biosynthesis, bacteria (module M00364, complete in this genome):
1) Dimethylallyl diphosphate + Isopentenyl diphosphate <=> Geranyl diphosphate. Dimethylallyl diphosphate + Isopentenyl diphosphate <=> Diphosphate + Geranyl diphosphate (R01658, EC 2.5.1.1). Catalysed by geranylgeranyl diphosphate synthase, type I: MTOK_54370, MTOK_54870; geranylgeranyl diphosphate synthase, type II: MTOK_32920.
2) Geranyl diphosphate + Isopentenyl diphosphate <=> trans,trans-Farnesyl diphosphate. Geranyl diphosphate + Isopentenyl diphosphate <=> Diphosphate + trans,trans-Farnesyl diphosphate (R02003, EC 2.5.1.10). Catalysed by geranylgeranyl diphosphate synthase, type I: MTOK_54370, MTOK_54870; geranylgeranyl diphosphate synthase, type II: MTOK_32920.
3) trans,trans-Farnesyl diphosphate + Isopentenyl diphosphate <=> Geranylgeranyl diphosphate. trans,trans-Farnesyl diphosphate + Isopentenyl diphosphate <=> Diphosphate + Geranylgeranyl diphosphate (R02061, EC 2.5.1.29). Catalysed by geranylgeranyl diphosphate synthase, type I: MTOK_54370, MTOK_54870; geranylgeranyl diphosphate synthase, type II: MTOK_32920.

Ergothioneine biosynthesis, bacteria, histidine => ergothioneine (module M01062, complete in this genome):
1) L-Glutamate + L-Cysteine => gamma-L-Glutamyl-L-cysteine. ATP + L-Glutamate + L-Cysteine <=> ADP + Orthophosphate + gamma-L-Glutamyl-L-cysteine (R00894, EC 6.3.2.2). Catalysed by glutamate---cysteine ligase: egtA (MTOK_19890).
2) New starting compound: L-Histidine => Hercynine. L-Histidine + 3 S-Adenosyl-L-methionine + H+ <=> Hercynine + 3 S-Adenosyl-L-homocysteine (R01169, EC 2.1.1.44). Catalysed by L-histidine Nalpha-methyltransferase: egtD (MTOK_19920).
3) gamma-L-Glutamyl-L-cysteine + Hercynine => gamma-L-Glutamyl-S-(hercyn-2-yl)-L-cysteine S-oxide. Hercynine + gamma-L-Glutamyl-L-cysteine + Oxygen <=> gamma-L-Glutamyl-S-(hercyn-2-yl)-L-cysteine S-oxide + H2O (R11013, EC 1.14.99.50). Catalysed by gamma-glutamyl hercynylcysteine S-oxide synthase: egtB (MTOK_19900).
4) gamma-L-Glutamyl-S-(hercyn-2-yl)-L-cysteine S-oxide => S-(Hercyn-2-yl)-L-cysteine S-oxide. gamma-L-Glutamyl-S-(hercyn-2-yl)-L-cysteine S-oxide + H2O <=> S-(Hercyn-2-yl)-L-cysteine S-oxide + L-Glutamate (R11021, EC 3.5.1.118). Catalysed by gamma-glutamyl hercynylcysteine S-oxide hydrolase: egtC (MTOK_19910).
5) S-(Hercyn-2-yl)-L-cysteine S-oxide => Ergothioneine. S-(Hercyn-2-yl)-L-cysteine S-oxide + Reduced acceptor <=> Ergothioneine + Pyruvate + Ammonia + Acceptor (R11023, EC 4.4.1.36). Catalysed by hercynylcysteine S-oxide lyase: egtE (MTOK_19930).

Heme biosynthesis, plants and bacteria, glutamate => heme (module M00121, partly present):
1) L-Glutamate <=> L-Glutamyl-tRNA(Glu). tRNA(Glu) + L-Glutamate + ATP <=> L-Glutamyl-tRNA(Glu) + Diphosphate + AMP (R05578, EC 6.1.1.17). Catalysed by glutamyl-tRNA synthetase: gltX_1 (MTOK_19250), gltX_2 (MTOK_39520).
2) L-Glutamyl-tRNA(Glu) <=> (S)-4-Amino-5-oxopentanoate. Reaction R04109 (hemA), as in step 1 of module M00846.
3) (S)-4-Amino-5-oxopentanoate <=> 5-Aminolevulinate. Reaction R02272 (MTOK_00320, MTOK_16580, MTOK_29060, hemL), as in step 2 of module M00846.
4) 5-Aminolevulinate <=> Porphobilinogen. Reaction R00036 (hemB), as in step 3 of module M00846.
5) Porphobilinogen <=> Hydroxymethylbilane. Reaction R00084 (hemC), as in step 4 of module M00846.
6) Hydroxymethylbilane <=> Uroporphyrinogen III. Reaction R03165 (MTOK_10130, hemD), as in step 5 of module M00846.
7) Uroporphyrinogen III <=> Coproporphyrinogen III. Uroporphyrinogen III <=> Coproporphyrinogen III + 4 CO2 (R03197, EC 4.1.1.37). Catalysed by uroporphyrinogen decarboxylase: hemE (MTOK_42140).
8) Coproporphyrinogen III <=> Protoporphyrinogen IX. Reaction R03220 or R06895. No gene is listed for this step.
9) Protoporphyrinogen IX <=> Protoporphyrin. Protoporphyrinogen IX + 3 Oxygen <=> Protoporphyrin + 3 Hydrogen peroxide (R03222, EC 1.3.3.4). Catalysed by protoporphyrinogen/coproporphyrinogen III oxidase: hemY (MTOK_42150).
10) Protoporphyrin <=> Heme. Protoporphyrin + Fe2+ <=> Heme + 2 H+ (R00310, EC 4.98.1.1). Catalysed by protoporphyrin/coproporphyrin ferrochelatase: hemH (MTOK_44710).

Riboflavin biosynthesis, plants and bacteria, GTP => riboflavin/FMN/FAD (module M00125, partly present):
1) GTP <=> 2,5-Diamino-6-(5-phospho-D-ribosylamino)pyrimidin-4(3H)-one. GTP + 4 H2O <=> Formate + 2,5-Diamino-6-(5-phospho-D-ribosylamino)pyrimidin-4(3H)-one + 2 Orthophosphate (R00425, EC 3.5.4.25). Catalysed by 3,4-dihydroxy 2-butanone 4-phosphate synthase / GTP cyclohydrolase II: ribA (MTOK_25300), ribAB (MTOK_44110).
2) 2,5-Diamino-6-(5-phospho-D-ribosylamino)pyrimidin-4(3H)-one <=> 5-Amino-6-(5'-phosphoribosylamino)uracil. 2,5-Diamino-6-(5-phospho-D-ribosylamino)pyrimidin-4(3H)-one + H2O <=> 5-Amino-6-(5'-phosphoribosylamino)uracil + Ammonia (R03459, EC 3.5.4.26). Catalysed by diaminohydroxyphosphoribosylaminopyrimidine deaminase / 5-amino-6-(5-phosphoribosylamino)uracil reductase: ribD_2 (MTOK_44000).
3) 5-Amino-6-(5'-phosphoribosylamino)uracil <=> 5-Amino-6-(5'-phospho-D-ribitylamino)uracil. 5-Amino-6-(5'-phospho-D-ribitylamino)uracil + NADP+ <=> 5-Amino-6-(5'-phosphoribosylamino)uracil + NADPH + H+ (R03458, EC 1.1.1.193). Catalysed by diaminohydroxyphosphoribosylaminopyrimidine deaminase / 5-amino-6-(5-phosphoribosylamino)uracil reductase: ribD_2.
4) 5-Amino-6-(5'-phospho-D-ribitylamino)uracil <=> 5-Amino-6-(1-D-ribitylamino)uracil. Reaction R07280. No gene is listed for this step.
5) New starting compound: D-Ribulose 5-phosphate <=> L-3,4-Dihydroxybutan-2-one 4-phosphate. D-Ribulose 5-phosphate <=> L-3,4-Dihydroxybutan-2-one 4-phosphate + Formate (R07281, EC 4.1.99.12). Catalysed by 3,4-dihydroxy 2-butanone 4-phosphate synthase: MTOK_12570; 3,4-dihydroxy 2-butanone 4-phosphate synthase / GTP cyclohydrolase II: ribA, ribAB.
6) 5-Amino-6-(1-D-ribitylamino)uracil + L-3,4-Dihydroxybutan-2-one 4-phosphate <=> 6,7-Dimethyl-8-(D-ribityl)lumazine. 5-Amino-6-(1-D-ribitylamino)uracil + L-3,4-Dihydroxybutan-2-one 4-phosphate <=> 6,7-Dimethyl-8-(D-ribityl)lumazine + 2 H2O + Orthophosphate (R04457, EC 2.5.1.78). Catalysed by 6,7-dimethyl-8-ribityllumazine synthase: ribE_2 (MTOK_44120).
7) 6,7-Dimethyl-8-(D-ribityl)lumazine <=> Riboflavin. 2 6,7-Dimethyl-8-(D-ribityl)lumazine <=> Riboflavin + 5-Amino-6-(1-D-ribitylamino)uracil (R00066, EC 2.5.1.9). Catalysed by riboflavin synthase: ribE_1 (MTOK_44100).
8) Riboflavin <=> FMN. ATP + Riboflavin <=> ADP + FMN (R00549, EC 2.7.1.26). Catalysed by riboflavin kinase / FMN adenylyltransferase: ribF (MTOK_41150).
9) FMN <=> FAD. ATP + FMN <=> Diphosphate + FAD (R00161, EC 2.7.7.2). Catalysed by riboflavin kinase / FMN adenylyltransferase: ribF.

Menaquinone biosynthesis, chorismate (+ polyprenyl-PP) => menaquinol (module M00116, partly present):
1) Chorismate <=> Isochorismate (R01717, EC 5.4.4.2). Catalysed by isochorismate synthase: MTOK_35790.
2) Isochorismate <=> 2-Succinyl-5-enolpyruvyl-6-hydroxy-3-cyclohexene-1-carboxylate. Isochorismate + 2-Oxoglutarate <=> 2-Succinyl-5-enolpyruvyl-6-hydroxy-3-cyclohexene-1-carboxylate + CO2 (R08165, EC 2.2.1.9). Catalysed by 2-succinyl-5-enolpyruvyl-6-hydroxy-3-cyclohexene-1-carboxylate synthase: menD (MTOK_30520).
3) 2-Succinyl-5-enolpyruvyl-6-hydroxy-3-cyclohexene-1-carboxylate <=> (1R,6R)-6-Hydroxy-2-succinylcyclohexa-2,4-diene-1-carboxylate. Reaction R08166. No gene is listed for this step.
4) (1R,6R)-6-Hydroxy-2-succinylcyclohexa-2,4-diene-1-carboxylate <=> 2-Succinylbenzoate. 2-Succinylbenzoate + H2O <=> (1R,6R)-6-Hydroxy-2-succinylcyclohexa-2,4-diene-1-carboxylate (R04031, EC 4.2.1.113). Catalysed by o-succinylbenzoate synthase: menC_1 (MTOK_13720), menC_2 (MTOK_30480).
5) 2-Succinylbenzoate <=> 2-Succinylbenzoyl-CoA. ATP + 2-Succinylbenzoate + CoA <=> AMP + Diphosphate + 2-Succinylbenzoyl-CoA (R04030, EC 6.2.1.26). Catalysed by o-succinylbenzoate---CoA ligase: menE (MTOK_30220).
6) 2-Succinylbenzoyl-CoA <=> 1,4-Dihydroxy-2-naphthoyl-CoA. 2-Succinylbenzoyl-CoA <=> 1,4-Dihydroxy-2-naphthoyl-CoA + H2O (R07263, EC 4.1.3.36). Catalysed by naphthoate synthase: menB (MTOK_30400).
7) 1,4-Dihydroxy-2-naphthoyl-CoA <=> 1,4-Dihydroxy-2-naphthoate. 1,4-Dihydroxy-2-naphthoyl-CoA + H2O <=> 1,4-Dihydroxy-2-naphthoate + CoA (R07262, EC 3.1.2.28). Catalysed by 1,4-dihydroxy-2-naphthoyl-CoA hydrolase: MTOK_48840.
8) 1,4-Dihydroxy-2-naphthoate + all-trans-Polyprenyl diphosphate <=> Demethylmenaquinol. all-trans-Polyprenyl diphosphate + 1,4-Dihydroxy-2-naphthoate <=> Demethylmenaquinol + Diphosphate + CO2 (R10757, EC 2.5.1.74). Catalysed by 1,4-dihydroxy-2-naphthoate polyprenyltransferase: menA (MTOK_29930).
9) Demethylmenaquinol <=> Menaquinol. Demethylmenaquinol + S-Adenosyl-L-methionine <=> Menaquinol + S-Adenosyl-L-homocysteine (R09736, EC 2.1.1.163). Catalysed by demethylmenaquinone methyltransferase / 2-methoxy-6-polyprenyl-1,4-benzoquinol methylase: menG (MTOK_30570).

Lysine biosynthesis, DAP aminotransferase pathway, aspartate => lysine (module M00527, partly present):
1) L-Aspartate <=> 4-Phospho-L-aspartate. Reaction R00480 (ask), as in step 1 of module M00018.
2) 4-Phospho-L-aspartate <=> L-Aspartate 4-semialdehyde. Reaction R02291 (asd), as in step 2 of module M00018.
3) L-Aspartate 4-semialdehyde <=> (2S,4S)-4-Hydroxy-2,3,4,5-tetrahydrodipicolinate. L-Aspartate 4-semialdehyde + Pyruvate <=> (2S,4S)-4-Hydroxy-2,3,4,5-tetrahydrodipicolinate + H2O (R10147, EC 4.3.3.7). Catalysed by 4-hydroxy-tetrahydrodipicolinate synthase: dapA_1 (MTOK_20990), dapA_2 (MTOK_41420).
4) (2S,4S)-4-Hydroxy-2,3,4,5-tetrahydrodipicolinate <=> 2,3,4,5-Tetrahydrodipicolinate. 2,3,4,5-Tetrahydrodipicolinate + NAD+ + H2O <=> (2S,4S)-4-Hydroxy-2,3,4,5-tetrahydrodipicolinate + NADH + H+ (R04198, EC 1.17.1.8). Catalysed by 4-hydroxy-tetrahydrodipicolinate reductase: dapB_3 (MTOK_41260), dapB_6 (MTOK_60750). Alternatively: 2,3,4,5-Tetrahydrodipicolinate + NADP+ + H2O <=> (2S,4S)-4-Hydroxy-2,3,4,5-tetrahydrodipicolinate + NADPH + H+ (R04199, EC 1.17.1.8). Catalysed by 4-hydroxy-tetrahydrodipicolinate reductase: dapB_3, dapB_6.
5) 2,3,4,5-Tetrahydrodipicolinate <=> LL-2,6-Diaminoheptanedioate. Reaction R07613. No gene is listed for this step.
6) LL-2,6-Diaminoheptanedioate <=> meso-2,6-Diaminoheptanedioate (R02735, EC 5.1.1.7). Catalysed by diaminopimelate epimerase: dapF (MTOK_41710).
7) meso-2,6-Diaminoheptanedioate <=> L-Lysine. meso-2,6-Diaminoheptanedioate <=> L-Lysine + CO2 (R00451, EC 4.1.1.20). Catalysed by diaminopimelate decarboxylase: lysA_1 (MTOK_01440), lysA_2 (MTOK_06790).

Tryptophan biosynthesis, chorismate => tryptophan (module M00023, partly present):
1) Chorismate <=> Anthranilate. Chorismate + Ammonia <=> Anthranilate + Pyruvate + H2O (R00985, EC 4.1.3.27). Catalysed by anthranilate synthase component I: trpE (MTOK_45430). Alternatively: Chorismate + L-Glutamine <=> Anthranilate + Pyruvate + L-Glutamate (R00986, EC 4.1.3.27). Catalysed by anthranilate synthase component I: trpE.
2) Anthranilate <=> N-(5-Phospho-D-ribosyl)anthranilate. N-(5-Phospho-D-ribosyl)anthranilate + Diphosphate <=> Anthranilate + 5-Phospho-alpha-D-ribose 1-diphosphate (R01073, EC 2.4.2.18). Catalysed by anthranilate phosphoribosyltransferase: trpD (MTOK_55060).
3) N-(5-Phospho-D-ribosyl)anthranilate <=> 1-(2-Carboxyphenylamino)-1-deoxy-D-ribulose 5-phosphate (R03509, EC 5.3.1.24). Catalysed by phosphoribosyl isomerase A: priA_2.
4) 1-(2-Carboxyphenylamino)-1-deoxy-D-ribulose 5-phosphate <=> Indoleglycerol phosphate. 1-(2-Carboxyphenylamino)-1-deoxy-D-ribulose 5-phosphate <=> Indoleglycerol phosphate + CO2 + H2O (R03508, EC 4.1.1.48). Catalysed by indole-3-glycerol phosphate synthase: trpC (MTOK_45450).
5) Indoleglycerol phosphate <=> L-Tryptophan. L-Serine + Indoleglycerol phosphate <=> L-Tryptophan + D-Glyceraldehyde 3-phosphate + H2O (R02722, EC 4.2.1.20). Catalysed by tryptophan synthase alpha chain: trpA (MTOK_45470); tryptophan synthase beta chain: trpB_1 (MTOK_45460); tryptophan synthase beta chain: trpB_2 (MTOK_59710).

Pantothenate biosynthesis, valine/L-aspartate => pantothenate (module M00119, partly present):
1) L-Valine <=> 3-Methyl-2-oxobutanoic acid. Reaction R01214 (MTOK_00230, ilvE), as in step 5 of module M00019.
2) 3-Methyl-2-oxobutanoic acid <=> 2-Dehydropantoate. 5,10-Methylenetetrahydrofolate + 3-Methyl-2-oxobutanoic acid + H2O <=> Tetrahydrofolate + 2-Dehydropantoate (R01226, EC 2.1.2.11). Catalysed by 3-methyl-2-oxobutanoate hydroxymethyltransferase: panB (MTOK_55750).
3) 2-Dehydropantoate <=> (R)-Pantoate. (R)-Pantoate + NADP+ <=> 2-Dehydropantoate + NADPH + H+ (R02472, EC 1.1.1.169). Catalysed by 2-dehydropantoate 2-reductase: MTOK_36440, MTOK_41600.
4) New starting compound: L-Aspartate <=> beta-Alanine. L-Aspartate <=> beta-Alanine + CO2 (R00489, EC 4.1.1.15). Catalysed by glutamate decarboxylase: MTOK_33290.
5) (R)-Pantoate + beta-Alanine <=> Pantothenate. ATP + (R)-Pantoate + beta-Alanine <=> AMP + Diphosphate + Pantothenate (R02473, EC 6.3.2.1). Catalysed by pantoate--beta-alanine ligase: panC (MTOK_21490).

Trehalose biosynthesis, D-glucose-1P => trehalose (module M00565, partly present):
1) D-Glucose 1-phosphate <=> ADP-glucose. ATP + D-Glucose 1-phosphate <=> Diphosphate + ADP-glucose (R00948, EC 2.7.7.27). Catalysed by glucose-1-phosphate adenylyltransferase: glgC (MTOK_03180).
2) ADP-glucose <=> Amylose. Reaction R02421. No gene is listed for this step.
3) Amylose <=> Starch (R02110, EC 2.4.1.18). Catalysed by 1,4-alpha-glucan branching enzyme: glgB (MTOK_01060); 1,4-alpha-glucan branching enzyme: MTOK_39010.
